Path2Models BMID000000141743: Cysteine and methionine metabolism
Organism: Klebsiella oxytoca (strain ATCC 8724 / DSM 4798 / JCM 20051 / NBRC 3318 / NRRL B-199 / KCTC 1686)
49 reactions and 81 genes.
The model assigns no subsystems; reactions are grouped by the KEGG pathway of their KEGG reaction, so a group may be only a fragment of its pathway. Arrows are two-way because the pipeline did not curate directions.

reaction | equation | compartment | EC | gene rule | PMID
L-serine hydro-lyase (adding homocysteine; L-cystathionine-forming) | H2O + L-cystathionine dizwitterion <=> homocysteine zwitterion + L-serine | intracellular | 4.2.1.22 | KOX_02795 or MetaCyc_GH6O_567_MONOMER or MetaCyc_GH6O_3802_MONOMER or MetaCyc_GH6O_5439_MONOMER or MetaCyc_GH6O_5449_MONOMER | -
5-Methyltetrahydrofolate:L-homocysteine S-methyltransferase | L-methionine zwitterion + (6S)-5,6,7,8-tetrahydrofolate <=> homocysteine zwitterion + 5-methyltetrahydrofolate(2-) | intracellular | 2.1.1.13, 2.1.1.14 | KOX_08065 or KOX_07750 or KOX_12250 or KOX_21350 or KOX_21375 or MetaCyc_GH6O_1646_MONOMER | -
L-cystathionine L-homocysteine-lyase (deaminating; pyruvate-forming) | H2O + L-cystathionine dizwitterion <=> homocysteine zwitterion + NH4(+) + pyruvate | intracellular | 4.4.1.8 | KOX_02875 or KOX_21920 or MetaCyc_GH6O_583_MONOMER | -
5-Methyltetrahydropteroyltri-L-glutamate:L-homocysteine S-methyltransferase | homocysteine zwitterion + 5-methyltetrahydropteroyltri-L-glutamate(4-) <=> tetrahydropteroyltri-L-glutamate(4-) + L-methionine zwitterion | intracellular | 2.1.1.14 | KOX_07750 or KOX_21350 or KOX_21375 or KOX_08065 or KOX_12250 or MetaCyc_GH6O_1570_MONOMER or MetaCyc_GH6O_2501_MONOMER or MetaCyc_GH6O_4332_MONOMER or MetaCyc_GH6O_4337_MONOMER | -
R07396 | 4-methylthio-2-oxobutanoate + L-glutamate <=> 2-oxoglutarate + L-methionine zwitterion | intracellular | 2.6.1.2, 2.6.1.42, 2.6.1.5, 2.6.1.57, 2.6.1.6, 2.6.1.73 | KOX_08310 | -
L-cysteate:2-oxoglutarate aminotransferase | 2-oxoglutarate + L-cysteate(1-) <=> 3-sulfonatopyruvate(2-) + L-glutamate | intracellular | 2.6.1.1 | KOX_16095 or KOX_16370 or MetaCyc_GH6O_3335_MONOMER | -
3-sulfino-L-alanine:2-oxoglutarate aminotransferase | 2-oxoglutarate + 3-sulfino-L-alanine <=> 3-sulfinyl-pyruvate + L-glutamate | intracellular | 2.6.1.-, 2.6.1.1 | KOX_16095 or KOX_16370 | -
L-Cysteine:2-oxoglutarate aminotransferase | 2-oxoglutarate + L-cysteine zwitterion <=> 3-mercaptopyruvate + L-glutamate | intracellular | 2.6.1.1, 2.6.1.3 | KOX_16095 or KOX_16370 | -
3-Mercaptopyruvate:cyanide sulfurtransferase | pyruvate + trioxidosulfanidosulfate(1-) <=> 3-mercaptopyruvate + HSO(3)(-) | intracellular | 2.8.1.2 | KOX_18100 or KOX_27315 | -
L-cysteine:2-oxoglutarate aminotransferase | 2-oxoglutarate + L-cysteine zwitterion <=> 3-mercaptopyruvate + glutamate(1-) | intracellular | 2.6.1.1 | KOX_16095 or KOX_16370 | -
3-Mercaptolactate:NAD+ oxidoreductase | H(+) + NADH(2-) + 3-mercaptopyruvate <=> NAD(+) + 3-Mercaptolactate | intracellular | 1.1.1.27 | KOX_21270 | -
L-Homoserine:NAD+ oxidoreductase | H(+) + NADH(2-) + L-aspartate 4-semialdehyde <=> L-homoserine zwitterion + NAD(+) | intracellular | 1.1.1.3 | KOX_07315 or KOX_10410 | -
L-homoserine:NADP+ oxidoreductase | H(+) + L-aspartate 4-semialdehyde + NADPH <=> L-homoserine zwitterion + NADP(+) | intracellular | 1.1.1.3 | KOX_07315 or KOX_10410 or MetaCyc_GH6O_1474_MONOMER or MetaCyc_GH6O_2125_MONOMER | -
Succinyl-CoA:L-homoserine O-succinyltransferase | CoA + O-succinyl-L-homoserinate(1-) <=> L-homoserine zwitterion + succinyl-CoA(5-) | intracellular | 2.3.1.46 | KOX_08035 | -
L-Aspartate-4-semialdehyde:NADP+ oxidoreductase (phosphorylating) | H(+) + 4-phosphonato-L-aspartic acid(2-) + NADPH <=> L-aspartate 4-semialdehyde + NADP(+) + phosphate | intracellular | 1.2.1.11 | KOX_04740 or KOX_19260 or MetaCyc_GH6O_961_MONOMER or MetaCyc_GH6O_3916_MONOMER | -
O-acetyl-L-homoserine acetate-lyase (L-homocysteine forming) | H(+) + thioredoxin + trioxidosulfanidosulfate(1-) + O-acetyl-L-homoserine zwitterion <=> homocysteine zwitterion + thioredoxin disulfide + acetate + HSO(3)(-) | intracellular | 2.5.1.49 | KOX_07310 | -
O3-acetyl-L-serine:hydrogen-sulfide 2-amino-2-carboxyethyltransferase | acetate + L-cysteine zwitterion <=> O-acetyl-L-serine zwitterion + hydrogen sulfide | intracellular | 2.5.1.47, 2.5.1.49, 2.5.1.65, 4.2.99.8 | KOX_12795 or KOX_18690 or KOX_26835 or KOX_26885 or MetaCyc_GH6O_3802_MONOMER or MetaCyc_GH6O_5439_MONOMER or MetaCyc_GH6O_5449_MONOMER | -
acetyl-CoA:L-serine O-acetyltransferase | CoA + O-acetyl-L-serine zwitterion <=> acetyl-CoA(4-) + L-serine | intracellular | 2.3.1.30 | KOX_05805 or KOX_18685 or MetaCyc_GH6O_1171_MONOMER or MetaCyc_GH6O_3801_MONOMER | -
L-Serine hydro-lyase | 2-aminoacrylic acid + H2O <=> L-serine | intracellular | 4.3.1.17 | KOX_01230 or KOX_20590 or KOX_23635 | -
O3-Acetyl-L-serine acetate-lyase (adding hydrogen sulfide) | H(+) + S-sulfo-L-cysteine + acetate <=> trioxidosulfanidosulfate(1-) + O-acetyl-L-serine zwitterion | intracellular | 2.5.1.47, 2.5.1.48 | KOX_18690 or KOX_26885 or MetaCyc_GH6O_3802_MONOMER or MetaCyc_GH6O_5439_MONOMER or MetaCyc_GH6O_5449_MONOMER | -
O4-succinyl-L-homoserine:hydrogen sulfide S-(3-amino-3-carboxypropyl)transferase | O-succinyl-L-homoserinate(1-) + hydrogen sulfide <=> homocysteine zwitterion + succinate(2-) | intracellular | 2.5.1.-, 2.5.1.48, 4.2.99.9 | KOX_07310 | -
S-Adenosyl-L-homocysteine hydrolase | S-adenosyl-L-homocysteine + H2O <=> homocysteine zwitterion + adenosine | intracellular | 3.3.1.1 | KOX_24860 or MetaCyc_GH6O_5042_MONOMER | -
S-Adenosyl-L-methionine:L-homocysteine S-methyltransferase | H(+) + S-adenosyl-L-homocysteine + L-methionine zwitterion <=> homocysteine zwitterion + S-adenosyl-L-methionine | intracellular | 2.1.1.-, 2.1.1.10 | KOX_12250 or KOX_07750 or KOX_08065 or KOX_21350 or KOX_21375 or MetaCyc_GH6O_1570_MONOMER or MetaCyc_GH6O_2501_MONOMER or MetaCyc_GH6O_4332_MONOMER or MetaCyc_GH6O_4337_MONOMER | -
S-adenosyl-L-methionine carboxy-lyase [(5-deoxy-5-adenosyl)(3-aminopropyl)methylsulfonium-forming] | H(+) + S-adenosyl-L-methionine <=> CO(2) + S-adenosylmethioninaminium | intracellular | 4.1.1.50 | KOX_11105 or MetaCyc_GH6O_2264_MONOMER | -
S-adenosylmethioninamine:putrescine 3-aminopropyltransferase | H(+) + spermidine(3+) + 5'-S-methyl-5'-thioadenosine <=> putrescine + S-adenosylmethioninaminium | intracellular | 2.5.1.16 | KOX_11110 or MetaCyc_GH6O_2265_MONOMER | -
S-adenosylmethioninamine:spermidine 3-aminopropyltransferase | H(+) + 5'-S-methyl-5'-thioadenosine + spermine(4+) <=> spermidine(3+) + S-adenosylmethioninaminium | intracellular | 2.5.1.16, 2.5.1.22 | KOX_11110 | -
ATP:L-methionine S-adenosyltransferase | H2O + ATP + L-methionine zwitterion <=> diphosphate(3-) + S-adenosyl-L-methionine + phosphate | intracellular | 2.5.1.6 | KOX_02650 or MetaCyc_GH6O_537_MONOMER | -
S-Adenosyl-L-methionine:DNA (cytosine-5-)-methyltransferase | H(+) + a DNA 5-methylcytosine + S-adenosyl-L-homocysteine <=> DNA-Cytosines + S-adenosyl-L-methionine | intracellular | 2.1.1.37 | KOX_15390 or KOX_24195 or KOX_24335 or MetaCyc_GH6O_4904_MONOMER | -
S-(5-deoxy-D-ribos-5-yl)-L-homocysteine homocysteine-lyase [(4S)-4,5-dihydroxypentan-2,3-dione-forming] | homocysteine zwitterion + (S)-4,5-dihydroxypentane-2,3-dione <=> S-(5-deoxy-D-ribos-5-yl)-L-homocysteine zwitterion | intracellular | 4.4.1.21 | KOX_00500 or MetaCyc_GH6O_104_MONOMER | -
S-Adenosyl-L-homocysteine homocysteinylribohydrolase | adenine + S-(5-deoxy-D-ribos-5-yl)-L-homocysteine zwitterion <=> S-adenosyl-L-homocysteine + H2O | intracellular | 3.2.2.9 | KOX_11395 or MetaCyc_GH6O_2322_MONOMER | -
Trimethylaminoacetate:L-homosysteine S-methyltransferase | homocysteine zwitterion + betaine <=> N,N-dimethylglycine zwitterion + L-methionine zwitterion | intracellular | 2.1.1.5 | KOX_07750 or KOX_08065 or KOX_12250 or KOX_21350 or KOX_21375 | -
L-Methionine:oxygen oxidoreductase (deaminating) | H2O + dioxygen + L-methionine zwitterion <=> NH4(+) + hydrogen peroxide + 4-methylthio-2-oxobutanoate | intracellular | 1.4.3.2 | KOX_08310 | -
1,2-dihydroxy-5-(methylthio)pent-1-en-3-one:oxygen oxidoreductase (formate-forming) | H(+) + 4-methylthio-2-oxobutanoate + formate <=> dioxygen + 1,2-dihydroxy-3-keto-5-methylthiopentene | intracellular | 1.13.11.54 | KOX_14110 or MetaCyc_GH6O_2872_MONOMER | -
1,2-dihydroxy-5-(methylthio)pent-1-en-3-one:oxygen oxidoreductase (formate- and CO-forming) | H(+) + dioxygen + 1,2-dihydroxy-3-keto-5-methylthiopentene <=> H(+) + 3-(methylthio)propionate + carbon monoxide(1+) + formate | intracellular | 1.13.11.53 | KOX_14110 | -
2-hydroxy-5-(methylthio)-3-oxopent-1-enyl phosphate phosphohydrolase | H2O + 5-(methylsulfanyl)-2,3-dioxopentyl phosphate(2-) <=> H(+) + 1,2-dihydroxy-3-keto-5-methylthiopentene + phosphate | intracellular | 3.1.3.77, 3.1.3.87 | KOX_14115 or MetaCyc_GH6O_2873_MONOMER | -
L-cystathionine cysteine-lyase (deaminating; 2-oxobutanoate-forming) | H2O + L-cystathionine dizwitterion <=> NH4(+) + 2-oxobutanoate + L-cysteine zwitterion | intracellular | 4.4.1.1 | KOX_02800 or MetaCyc_GH6O_568_MONOMER | -
O-Succinyl-L-homoserine succinate-lyase (deaminating; 2-oxobutanoate-forming) | H(+) + H2O + O-succinyl-L-homoserinate(1-) <=> 2 H(+) + NH4(+) + 2-oxobutanoate + succinate(2-) | intracellular | 2.5.1.48, 4.2.99.9 | KOX_07310 or MetaCyc_GH6O_1473_MONOMER | -
L-Cystine L-Cysteine-lyase (deaminating) | H2O + L-cystine zwitterion <=> NH4(+) + pyruvate + 3-disulfanyl-L-alanine zwitterion | intracellular | 4.4.1.1, 4.4.1.8 | KOX_02875 or KOX_21920 or KOX_02800 | -
D-cysteine sulfide-lyase (deaminating; pyruvate-forming) | H2O + D-cysteine zwitterion <=> H(+) + NH4(+) + pyruvate + hydrogen sulfide | intracellular | 4.4.1.15 | KOX_18740 or KOX_24135 or MetaCyc_GH6O_3812_MONOMER or MetaCyc_GH6O_4892_MONOMER | -
L-Cysteine hydrogen-sulfide-lyase (deaminating; pyruvate-forming) | H2O + L-cysteine zwitterion <=> H(+) + NH4(+) + pyruvate + hydrogen sulfide | intracellular | 4.1.99.1, 4.4.1.1, 4.4.1.8 | KOX_02875 or KOX_21920 or KOX_02800 or MetaCyc_GH6O_568_MONOMER | -
O-acetyl-L-homoserine:hydrogen sulfide S-(3-amino-3-carboxypropyl)transferase | O-acetyl-L-homoserine zwitterion + hydrogen sulfide <=> homocysteine zwitterion + acetate | intracellular | 2.5.1.49, 4.2.99.10, 4.2.99.8 | KOX_07310 | -
O-Acetyl-L-homoserine succinate-lyase (adding cysteine) | H(+) + acetate + L-cystathionine dizwitterion <=> L-cysteine zwitterion + O-acetyl-L-homoserine zwitterion | intracellular | 2.5.1.48, 2.5.1.49, 4.2.99.9 | KOX_07310 or MetaCyc_GH6O_1473_MONOMER | -
O-Succinyl-L-homoserine succinate-lyase (adding cysteine) | H(+) + succinate(2-) + L-cystathionine dizwitterion <=> L-cysteine zwitterion + O-succinyl-L-homoserinate(1-) | intracellular | 2.5.1.48, 4.2.99.9 | KOX_07310 or MetaCyc_GH6O_1473_MONOMER | -
ATP:L-aspartate 4-phosphotransferase | ATP + L-aspartate(1-) <=> 4-phosphonato-L-aspartic acid(2-) + ADP | intracellular | 2.7.2.4 | KOX_07315 or KOX_08160 or KOX_10410 or MetaCyc_GH6O_1474_MONOMER or MetaCyc_GH6O_1665_MONOMER or MetaCyc_GH6O_2125_MONOMER | -
S-methyl-5-thio-D-ribulose-1-phosphate hydro-lyase | H2O + 5-(methylsulfanyl)-2,3-dioxopentyl phosphate(2-) <=> S-methyl-5-thio-D-ribulose 1-phosphate(2-) | intracellular | 4.2.1.109 | KOX_14065 or MetaCyc_GH6O_2863_MONOMER | -
5-Methylthio-5-deoxy-D-ribose-1-phosphate ketol-isomerase | S-methyl-5-thio-alpha-D-ribose 1-phosphate(2-) <=> S-methyl-5-thio-D-ribulose 1-phosphate(2-) | intracellular | 5.3.1.23 | KOX_14025 or MetaCyc_GH6O_2855_MONOMER | -
ATP:S5-methyl-5-thio-D-ribose 1-phosphotransferase | H(+) + S-methyl-5-thio-alpha-D-ribose 1-phosphate(2-) + ADP <=> ATP + 5-S-methyl-5-thio-alpha-D-ribofuranose | intracellular | 2.7.1.100 | KOX_14020 or MetaCyc_GH6O_2854_MONOMER | -
Methylthioadenosine methylthioribohydrolase | adenine + 5-S-methyl-5-thio-alpha-D-ribofuranose <=> 5'-S-methyl-5'-thioadenosine + H2O | intracellular | 3.2.2.16, 3.2.2.9 | KOX_11395 or MetaCyc_GH6O_2322_MONOMER | -
S-methyl-5'-thioadenosine:phosphate S-methyl-5-thio-alpha-D-ribosyl-transferase | adenine + S-methyl-5-thio-alpha-D-ribose 1-phosphate(2-) <=> 5'-S-methyl-5'-thioadenosine + phosphate | intracellular | 2.4.2.28 | MetaCyc_GH6O_2322_MONOMER | -

Genes: KOX_02795, MetaCyc_GH6O_567_MONOMER, MetaCyc_GH6O_3802_MONOMER, MetaCyc_GH6O_5439_MONOMER, MetaCyc_GH6O_5449_MONOMER, KOX_02800, MetaCyc_GH6O_568_MONOMER, KOX_07315, KOX_08160, KOX_10410, MetaCyc_GH6O_1474_MONOMER, MetaCyc_GH6O_1665_MONOMER, MetaCyc_GH6O_2125_MONOMER, KOX_04740, KOX_19260, MetaCyc_GH6O_961_MONOMER, MetaCyc_GH6O_3916_MONOMER, KOX_08310, KOX_14110, MetaCyc_GH6O_2872_MONOMER, KOX_14065, MetaCyc_GH6O_2863_MONOMER, KOX_14025, MetaCyc_GH6O_2855_MONOMER, KOX_14020, MetaCyc_GH6O_2854_MONOMER, KOX_11395, MetaCyc_GH6O_2322_MONOMER, KOX_11110, MetaCyc_GH6O_2265_MONOMER, KOX_11105, MetaCyc_GH6O_2264_MONOMER, KOX_08065, KOX_07750, KOX_12250, KOX_21350, KOX_21375, MetaCyc_GH6O_1646_MONOMER, KOX_02875, KOX_21920, MetaCyc_GH6O_583_MONOMER, MetaCyc_GH6O_1570_MONOMER, MetaCyc_GH6O_2501_MONOMER, MetaCyc_GH6O_4332_MONOMER, MetaCyc_GH6O_4337_MONOMER, KOX_02650, MetaCyc_GH6O_537_MONOMER, KOX_24860, MetaCyc_GH6O_5042_MONOMER, KOX_15390, KOX_24195, KOX_24335, MetaCyc_GH6O_4904_MONOMER, KOX_00500, MetaCyc_GH6O_104_MONOMER, KOX_07310, KOX_14115, MetaCyc_GH6O_2873_MONOMER, KOX_12795, KOX_18690, KOX_26835, KOX_26885, KOX_05805, KOX_18685, MetaCyc_GH6O_1171_MONOMER, MetaCyc_GH6O_3801_MONOMER, KOX_01230, KOX_20590, KOX_23635, KOX_16095, KOX_16370, MetaCyc_GH6O_3335_MONOMER, KOX_18740, KOX_24135, MetaCyc_GH6O_3812_MONOMER, MetaCyc_GH6O_4892_MONOMER, KOX_18100, KOX_27315, KOX_21270, KOX_08035, MetaCyc_GH6O_1473_MONOMER